# Cardiolipin Biosynthesis CL(10:0/16:1(11Z)/16:1(11Z)/22:1(9Z)) (PW005335)

Organism: Saccharomyces cerevisiae S288C
Source: YMDB

## Reactions of these enzymes among the pathway's metabolites
1. PA(10:0/16:1(11Z)) + Hydrogen Ion + Cytidine triphosphate => Pyrophosphate + CDP-DG(10:0/16:1(11Z)); enzyme: Phosphatidate cytidylyltransferase (CDS1), Phosphatidate cytidylyltransferase, mitochondrial (TAM41)
2. CDP-DG(10:0/16:1(11Z)) + Glycerol 3-phosphate => PGP(16:0/16:0) + Hydrogen Ion + Cytidine monophosphate; enzyme: CDP-diacylglycerol--glycerol-3-phosphate 3-phosphatidyltransferase (PGS1)
3. PGP(16:0/16:0) + water => phosphate + PG(16:0/16:0); enzyme: Phosphatidylglycerophosphatase GEP4, mitochondrial (GEP4)
4. PG(16:0/16:0) + CDP-DG(16:1(11Z)/22:1(9Z)) => Cytidine monophosphate + Hydrogen Ion + CL(10:0/16:1(11Z)/16:1(11Z)/22:1(9Z)); enzyme: Cardiolipin synthase (CRD1)
5. CL(10:0/16:1(11Z)/16:1(11Z)/22:1(9Z)) => 1-MLCL(0:0/16:0/16:0/16:0); enzyme: Cld1p (N1P9W4)
6. 2-MLCL(16:0/16:0/16:0/0:0) => CL(10:0/16:1(11Z)/16:1(11Z)/22:1(9Z)); enzyme: Taz1p (N1NWI7)

## Proteins
Probable 1-acyl-sn-glycerol-3-phosphate acyltransferase (SLC1, YDL052C, P33333); Glycerol-3-phosphate O-acyltransferase 1 (GPT1, YBL011W, P32784); Glycerol-3-phosphate O-acyltransferase 2 (GPT2, YKR067W, P36148); Lysophospholipid acyltransferase (ALE1, YOR175C, Q08548); CDP-diacylglycerol--glycerol-3-phosphate 3-phosphatidyltransferase (PGS1, YCL004W, P25578); Phosphatidate cytidylyltransferase (CDS1, YBR029C, P38221); Cardiolipin synthase (CRD1, YDL142C, Q07560); Lipase 5 (TGL5, YOR081C, Q12043); Lipase 4 (TGL4, YKR089C, P36165); Phosphatidylglycerophosphatase GEP4, mitochondrial (GEP4, YHR100C, P38812); Taz1p (N1NWI7); Cld1p (N1P9W4); Mitochondrial distribution and morphology protein 35 (MDM35, YKL053C-A, O60200); Mitochondrial distribution and morphology protein 10 (MDM10, YAL010C, P18409); Maintenance of mitochondrial morphology protein 1 (MMM1, YLL006W, P41800); Mitochondrial distribution and morphology protein 34 (MDM34, YGL219C, P53083); Phosphatidate cytidylyltransferase, mitochondrial (TAM41, YGR046W, P53230); Protein UPS1, mitochondrial (UPS1, YLR193C, Q05776); Lysophosphatidic acid:oleoyl-CoA acyltransferase 1 (LOA1, YPR139C, Q06508); Mitochondrial distribution and morphology protein 12 (MDM12, YOL009C, Q92328)

## Metabolites
Coenzyme A; Glycerol 3-phosphate; Pyrophosphate; LPA(16:0/0:0); Cytidine triphosphate; Palmityl-CoA; Dihydroxyacetone phosphate; Cytidine monophosphate; NADPH; NADP; hexadec-2-enoyl-CoA; palmitoyl-CoA; hydron; water; phosphate; PA(16:0/16:1(9Z)); CL(10:0/16:1(11Z)/16:1(11Z)/22:1(9Z)); 1-MLCL(0:0/16:0/16:0/16:0); 2-MLCL(16:0/16:0/16:0/0:0); CDP-DG(10:0/16:1(11Z)); CDP-DG(16:1(11Z)/22:1(9Z)); PA(10:0/16:1(11Z)); PGP(16:0/16:0); PG(16:0/16:0); Glycerone phosphate